GCA_001729785.1 (dienerlab/2026_strain_course): 6-hydroxymethyl-dihydropterin diphosphate biosynthesis III (Chlamydia)
Organism: an organism or community that the file does not name
5 reactions and 3 genes.

reaction | equation | compartment | EC | gene rule | PMID
rxn00300_c0: GTP 7,8-8,9-dihydrolase (diphosphate-forming) | 3 H2O + GTP => PPi + 3 H+ + Formate + 2,5-Diamino-6-(5'-phosphoribosylamino)-4-pyrimidineone | cytosol | 3.5.4.25 | CP017183_1_2384 | -
rxn02504_c0: 2-amino-4-hydroxy-6-(D-erythro-1,2,3-trihydroxypropyl)-7,8-dihydropteridine glycolaldehyde-lyase | Dihydroneopterin => Glycolaldehyde + 6-hydroxymethyl dihydropterin | cytosol | 4.1.2.25 | CP017183_1_3685 | -
rxn02503_c0: ATP:2-amino-4-hydroxy-6-hydroxymethyl-7,8-dihydropteridine 6'-pyrophosphotransferase | ATP + 6-hydroxymethyl dihydropterin => H+ + AMP + 2-Amino-4-hydroxy-6-hydroxymethyl-7-8-dihydropteridinediphosphate | cytosol | 2.7.6.3 | CP017183_1_756 | -
rxn03168_c0: Dihydroneopterin monophosphate dephosphorylase | Phosphate + Dihydroneopterin <=> H2O + Dihydroneopterin phosphate | cytosol | 3.6.1.- | - | -
rxn45543_c0: 2-amino-4-hydroxy-6-hydroxymethyldihydropteridine diphosphokinase | ATP + 2-amino-6-[1-hydroxyethyl]-7-methyl-7,8-dihydropterin => 2 H+ + AMP + [1-(2-amino-7-methyl-4-oxo-7,8-dihydro-3H-pteridin-6-yl)]ethyl diphosphate | cytosol | 2.7.6.3 | CP017183_1_756 | -

Genes: CP017183_1_2384, CP017183_1_756, CP017183_1_3685